Path2Models BMID000000142622: Glycolysis / Gluconeogenesis
Organism: Mycobacterium tuberculosis RGTB423
32 reactions and 31 genes.
The model assigns no subsystems; reactions are grouped by the KEGG pathway of their KEGG reaction, so a group may be only a fragment of its pathway. Arrows are two-way because the pipeline did not curate directions.

reaction | equation | compartment | EC | gene rule | PMID
D-fructose-1,6-bisphosphate D-glyceraldehyde-3-phosphate-lyase (glycerone-phosphate-forming) | D-fructofuranose 1,6-bisphosphate(4-) ⇌ D-glyceraldehyde 3-phosphate + glycerone phosphate | intracellular | 4.1.2.13 | MRGA423_02275 | -
D-glyceraldehyde-3-phosphate:NAD+ oxidoreductase (phosphorylating) | H(+) + NADH(2-) + 3-phosphonato-D-glyceroyl phosphate(4-) ⇌ D-glyceraldehyde 3-phosphate + NAD(+) + phosphate | intracellular | 1.2.1.12, 1.2.1.13, 1.2.1.59 | MRGA423_08985 | -
D-glyceraldehyde-3-phosphate aldose-ketose-isomerase | glycerone phosphate ⇌ D-glyceraldehyde 3-phosphate | intracellular | 5.3.1.1 | MRGA423_08995 | -
D-glyceraldehyde-3-phosphate:NADP+ oxidoreductase (phosphorylating) | H(+) + 3-phosphonato-D-glyceroyl phosphate(4-) + NADPH ⇌ NADP(+) + D-glyceraldehyde 3-phosphate + phosphate | intracellular | 1.2.1.13, 1.2.1.59 | MRGA423_08985 | -
Ethanol:NADP+ oxidoreductase | H(+) + NADPH + acetaldehyde ⇌ ethanol + NADP(+) | intracellular | 1.1.1.1, 1.1.1.184, 1.1.1.191, 1.1.1.2, 1.1.1.21, 1.1.1.215, 1.1.1.263, 1.1.1.265, 1.1.1.283, 1.1.1.71, 1.1.1.72, 1.1.1.79, 1.1.1.91 | MRGA423_11625 or MRGA423_19230 | -
ethanol:NAD+ oxidoreductase | H(+) + NADH(2-) + acetaldehyde ⇌ ethanol + NAD(+) | intracellular | 1.1.1.1, 1.1.1.6, 1.1.1.71, 1.1.1.78 | MRGA423_11625 or MRGA423_19230 | -
ethanol:cytochrome c oxidoreductase | 2 H(+) + 2 ferrocytochrome c + acetaldehyde ⇌ 2 ferricytochrome c + ethanol | intracellular | 1.1.2.8 | MRGA423_11625 or MRGA423_19230 | -
ethanol:cytochrome c oxidoreductase | 2 H(+) + 2 a reduced cytochrome cL + acetaldehyde ⇌ ethanol + 2 Cytochrome cL | intracellular | 1.1.2.7 | MRGA423_11625 or MRGA423_19230 | -
enzyme N6-(dihydrolipoyl)lysine:NAD+ oxidoreductase | H(+) + NADH(2-) + Enzyme N6-(lipoyl)lysine ⇌ dihydrolipoylprotein + NAD(+) | intracellular | 1.8.1.4 | MRGA423_20735 or MRGA423_15295 or MRGA423_05290 or MRGA423_13960 or MRGA423_15610 or MRGA423_15615 or MRGA423_15620 | -
acetyl-CoA:enzyme N6-(dihydrolipoyl)lysine S-acetyltransferase | dihydrolipoylprotein + acetyl-CoA(4-) ⇌ CoA + [Dihydrolipoyllysine-residue acetyltransferase] S-acetyldihydrolipoyllysine | intracellular | 2.3.1.12 | MRGA423_15610 or MRGA423_05290 or MRGA423_13960 or MRGA423_15615 or MRGA423_15620 or MRGA423_20735 | -
R03270 | H(+) + [Dihydrolipoyllysine-residue acetyltransferase] S-acetyldihydrolipoyllysine + Thiamine diphosphate ⇌ 2-Hydroxyethyl-ThPP + Enzyme N6-(lipoyl)lysine | intracellular | 1.2.4.1 | MRGA423_05290 or MRGA423_13960 or MRGA423_15615 or MRGA423_15620 or MRGA423_15610 or MRGA423_20735 | -
pyruvate:thiamin diphosphate acetaldehydetransferase (decarboxylating) | H(+) + H(+) + pyruvate + Thiamine diphosphate ⇌ CO(2) + 2-Hydroxyethyl-ThPP | intracellular | 1.2.4.1, 2.2.1.6, 4.1.1.1 | MRGA423_05290 or MRGA423_13960 or MRGA423_15615 or MRGA423_15620 or MRGA423_11380 or MRGA423_18670 or MRGA423_22125 or MRGA423_15610 or MRGA423_20735 | -
pyruvate:ferredoxin 2-oxidoreductase (CoA-acetylating) | H(+) + CO(2) + reduced ferredoxin + acetyl-CoA(4-) ⇌ CoA + oxidized ferredoxin + pyruvate | intracellular | 1.2.7.-, 1.2.7.1 | MRGA423_05290 or MRGA423_13960 or MRGA423_15610 or MRGA423_15615 or MRGA423_15620 or MRGA423_20735 | -
ATP:pyruvate 2-O-phosphotransferase | pyruvate + ATP ⇌ H(+) + ADP + phosphoenolpyruvate | intracellular | 2.7.1.40 | MRGA423_10080 or MRGA423_15240 | -
2-phospho-D-glycerate hydro-lyase (phosphoenolpyruvate-forming) | H2O + phosphoenolpyruvate ⇌ 2-phospho-D-glycerate | intracellular | 4.2.1.11 | MRGA423_06370 | -
2-Phospho-D-glycerate 2,3-phosphomutase | 3-phospho-D-glycerate ⇌ 2-phospho-D-glycerate | intracellular | 5.4.2.1, 5.4.2.4 | MRGA423_03070 or MRGA423_15080 or MRGA423_20145 or MRGA423_24230 | -
(S)-Lactate:NAD+ oxidoreductase | H(+) + NADH(2-) + pyruvate ⇌ (S)-lactate + NAD(+) | intracellular | 1.1.1.27 | MRGA423_04330 or MRGA423_11685 | -
ATP:D-fructose-6-phosphate 1-phosphotransferase | H(+) + D-fructofuranose 1,6-bisphosphate(4-) + ADP ⇌ ATP + beta-D-fructofuranose 6-phosphate(2-) | intracellular | 2.7.1.11 | MRGA423_12615 or MRGA423_06880 | -
D-Fructose-1,6-bisphosphate 1-phosphohydrolase | H2O + D-fructofuranose 1,6-bisphosphate(4-) ⇌ beta-D-fructofuranose 6-phosphate(2-) + phosphate | intracellular | 3.1.3.11 | MRGA423_06880 or MRGA423_12615 | -
alpha-D-Glucose 6-phosphate ketol-isomerase | beta-D-fructofuranose 6-phosphate(2-) ⇌ alpha-D-glucose 6-phosphate(2-) | intracellular | 5.3.1.9 | MRGA423_05925 | -
alpha-D-Glucose 1-phosphate 1,6-phosphomutase | alpha-D-glucose 6-phosphate(2-) ⇌ alpha-D-glucose 1-phosphate(2-) | intracellular | 5.4.2.10, 5.4.2.2, 5.4.2.5, 5.4.2.6, 5.4.2.8 | MRGA423_19110 | -
alpha-D-Glucose 6-phosphate ketol-isomerase | alpha-D-glucose 6-phosphate(2-) ⇌ beta-D-glucose 6-phosphate(2-) | intracellular | 5.1.3.15, 5.3.1.9 | MRGA423_05925 | -
D-glucose-6-phosphate aldose-ketose-isomerase | beta-D-fructofuranose 6-phosphate(2-) ⇌ beta-D-glucose 6-phosphate(2-) | intracellular | 5.3.1.9 | MRGA423_05925 | -
ATP:beta-D-glucose 6-phosphotransferase | H(+) + beta-D-glucose 6-phosphate(2-) + ADP ⇌ beta-D-glucose + ATP | intracellular | 2.7.1.1, 2.7.1.2 | MRGA423_04050 or MRGA423_16805 | -
Polyphosphate:D-glucose 6-phosphotransferase | beta-D-glucose + an oligophosphate ⇌ an oligophosphate + beta-D-glucose 6-phosphate(2-) | intracellular | 2.7.1.63 | MRGA423_16805 or MRGA423_04050 | -
Polyphosphate:D-glucose 6-phosphotransferase | an oligophosphate + alpha-D-glucose ⇌ an oligophosphate + alpha-D-glucose 6-phosphate(2-) | intracellular | 2.7.1.63 | MRGA423_16805 or MRGA423_04050 | -
ATP:alpha-D-glucose 6-phosphotransferase | H(+) + alpha-D-glucose 6-phosphate(2-) + ADP ⇌ ATP + alpha-D-glucose | intracellular | 2.7.1.1, 2.7.1.2 | MRGA423_04050 or MRGA423_16805 | -
alpha-D-Glucose 6-phosphate phosphohydrolase | H2O + alpha-D-glucose 6-phosphate(2-) ⇌ phosphate + alpha-D-glucose | intracellular | 3.1.3.9 | MRGA423_04050 or MRGA423_16805 | -
ADP:D-glucose 6-phosphotransferase | H(+) + AMP + alpha-D-glucose 6-phosphate(2-) ⇌ ADP + alpha-D-glucose | intracellular | 2.7.1.147 | MRGA423_04050 or MRGA423_16805 | -
ADP:D-glucose 6-phosphotransferase | H(+) + AMP + beta-D-glucose 6-phosphate(2-) ⇌ beta-D-glucose + ADP | intracellular | 2.7.1.147 | MRGA423_04050 or MRGA423_16805 | -
ADP:D-fructose-6-phosphate 1-phosphotransferase | H(+) + AMP + D-fructofuranose 1,6-bisphosphate(4-) ⇌ ADP + beta-D-fructofuranose 6-phosphate(2-) | intracellular | 2.7.1.146 | MRGA423_06880 or MRGA423_12615 | -
ATP:3-phospho-D-glycerate 1-phosphotransferase | 3-phosphonato-D-glyceroyl phosphate(4-) + ADP ⇌ 3-phospho-D-glycerate + ATP | intracellular | 2.7.2.3 | MRGA423_08990 | -